Transport, Inner Membrane in an organism or community that the file does not name
Subsystem of LF_bin_15_pep (JianfengLiu1/Biohydrogen_GEMs_iMeta), a genome-scale metabolic model of an organism or community that the file does not name. It holds 31 reactions and 26 genes.
The model file names no subsystems; reactions are grouped by the subsystem or pathway that their identifiers have in BiGG, VMH, KEGG or MetaCyc, so a group may be only a fragment of its pathway.

1. D-alanyl-D-alanine (DalaDala) transport via ABC system (periplasm)
   D-Alanyl-D-alanine [periplasm] + ATP [cytosol] + H2O [cytosol] => ADP [cytosol] + D-Alanyl-D-alanine [cytosol] + H+ [cytosol] + Phosphate [cytosol]
   Genes: LF_bin_15_GM001471 or LF_bin_15_GM001472 or LF_bin_15_GM002178 or (LF_bin_15_GM000523 and LF_bin_15_GM002177) or (LF_bin_15_GM001472 and LF_bin_15_GM002178) or (LF_bin_15_GM000523 and LF_bin_15_GM001471 and LF_bin_15_GM002177)
   MetaNetX MNXR95677

2. Cadmium (Cd+2) transport out via proton antiport (periplasm)
   Cadmium [cytosol] + H+ [periplasm] + Potassium [periplasm] => Cadmium [periplasm] + H+ [cytosol] + Potassium [cytosol]
   Genes: LF_bin_15_GM000413
   MetaNetX MNXR96498

3. Cobalt transport out via proton antiporter (periplasm)
   Co2+ [cytosol] + H+ [periplasm] + Potassium [periplasm] => Co2+ [periplasm] + H+ [cytosol] + Potassium [cytosol]
   Genes: LF_bin_15_GM000413
   MetaNetX MNXR96822

4. Co transport via diffusion (periplasm to cytosol)
   Carbon monoxide [periplasm] <=> Carbon monoxide [cytosol]
   Genes: none (spontaneous)
   MetaNetX MNXR96863

5. D-alanine transport via ABC peptide transporter
   D-Alanine [periplasm] + ATP [cytosol] + H2O [cytosol] => ADP [cytosol] + D-Alanine [cytosol] + H+ [cytosol] + Phosphate [cytosol]
   Genes: LF_bin_15_GM000047 and LF_bin_15_GM002151 and LF_bin_15_GM002156

6. D-lactate transport via proton symport (periplasm)
   H+ [periplasm] + D-Lactate [periplasm] => H+ [cytosol] + D-Lactate [cytosol]
   Genes: LF_bin_15_GM000640
   MetaNetX MNXR97838

7. Iron (III) transport via ABC system (GTP) (periplasm)
   Iron (Fe3+) [periplasm] + GTP [cytosol] + H2O [cytosol] => Iron (Fe3+) [cytosol] + GDP [cytosol] + H+ [cytosol] + Phosphate [cytosol]
   Genes: LF_bin_15_GM001270
   MetaNetX MNXR99513

8. Glycine betaine transport via ABC system (periplasm)
   ATP [cytosol] + Glycine betaine [periplasm] + H2O [cytosol] => ADP [cytosol] + Glycine betaine [cytosol] + H+ [cytosol] + Phosphate [cytosol]
   Genes: LF_bin_15_GM001415
   Rhea 32783, 32784; MetaNetX MNXR100314

9. Glycolate transport via proton symport, reversible (periplasm)
   Glycolate [periplasm] + H+ [periplasm] => Glycolate [cytosol] + H+ [cytosol]
   Genes: LF_bin_15_GM000640
   Rhea 29411, 29412; MetaNetX MNXR100334

10. Glycerol transport via channel (periplasm)
   Glycerol [cytosol] <=> Glycerol [periplasm]
   Genes: none (spontaneous)
   Rhea 29675, 29676; MetaNetX MNXR100343

11. H2O transport via diffusion (periplasm)
   H2O [periplasm] <=> H2O [cytosol]
   Genes: none (spontaneous)
   Rhea 29667, 29668; MetaNetX MNXR98641

12. L-isoleucine transport via ABC system (periplasm)
   ATP [cytosol] + H2O [cytosol] + L-Isoleucine [periplasm] => ADP [cytosol] + H+ [cytosol] + L-Isoleucine [cytosol] + Phosphate [cytosol]
   Genes: (LF_bin_15_GM000047 and LF_bin_15_GM000755) or (LF_bin_15_GM000047 and LF_bin_15_GM000755 and LF_bin_15_GM002156) or (LF_bin_15_GM000047 and LF_bin_15_GM002151 and LF_bin_15_GM002156) or (LF_bin_15_GM000047 and LF_bin_15_GM000755 and LF_bin_15_GM002153 and LF_bin_15_GM002156) or (LF_bin_15_GM000754 and LF_bin_15_GM000755 and LF_bin_15_GM002153 and LF_bin_15_GM002156) or (LF_bin_15_GM000756 and LF_bin_15_GM001408 and LF_bin_15_GM001409 and LF_bin_15_GM001410 and LF_bin_15_GM001411)
   Rhea 29819, 29820; MetaNetX MNXR100821

13. Indole transport via proton symport, reversible (periplasm)
   H+ [periplasm] + Indole [periplasm] => H+ [cytosol] + Indole [cytosol]
   Rhea 29227, 29228; MetaNetX MNXR100835

14. L-leucine transport via ABC system (periplasm)
   ATP [cytosol] + H2O [cytosol] + L-Leucine [periplasm] => ADP [cytosol] + H+ [cytosol] + L-Leucine [cytosol] + Phosphate [cytosol]
   Genes: (LF_bin_15_GM000047 and LF_bin_15_GM000755) or (LF_bin_15_GM000047 and LF_bin_15_GM000755 and LF_bin_15_GM002156) or (LF_bin_15_GM000047 and LF_bin_15_GM002151 and LF_bin_15_GM002156) or (LF_bin_15_GM000047 and LF_bin_15_GM000755 and LF_bin_15_GM002153 and LF_bin_15_GM002156) or (LF_bin_15_GM000754 and LF_bin_15_GM000755 and LF_bin_15_GM002153 and LF_bin_15_GM002156) or (LF_bin_15_GM000756 and LF_bin_15_GM001408 and LF_bin_15_GM001409 and LF_bin_15_GM001410 and LF_bin_15_GM001411)
   Rhea 29807, 29808; MetaNetX MNXR101054

15. L-lactate reversible transport via proton symport (periplasm)
   H+ [periplasm] + L-Lactate [periplasm] => H+ [cytosol] + L-Lactate [cytosol]
   Genes: LF_bin_15_GM000640
   Rhea 29415, 29416; MetaNetX MNXR101277

16. Methanol reversible transport via diffusion (periplasm)
   Methanol [periplasm] <=> Methanol [cytosol]
   Genes: none (spontaneous)
   Rhea 34871, 34872; MetaNetX MNXR101464

17. Nickel transport out via antiport (periplasm)
   H+ [periplasm] + Potassium [periplasm] + Nickel [cytosol] => H+ [cytosol] + Potassium [cytosol] + Nickel [periplasm]
   Genes: LF_bin_15_GM000413
   MetaNetX MNXR101957

18. Pantothenate sodium symporter (periplasm)
   Sodium [periplasm] + (R)-Pantothenate [periplasm] => Sodium [cytosol] + (R)-Pantothenate [cytosol]
   Genes: LF_bin_15_GM001361
   Rhea 29927, 29928; MetaNetX MNXR103054

19. Inorganic diphosphatase (one proton translocation) (periplasm), EC 3.6.1.1
   H2O [cytosol] + Diphosphate [cytosol] => H+ [periplasm] + 2 Phosphate [cytosol]
   Genes: LF_bin_15_GM000656
   Rhea 24576, 24577; KEGG R00004; MetaNetX MNXR100808

20. R 3 Hydroxy acid transport diffusion C60   periplasm
   3 hydroxyhexanoic acid [periplasm] <=> 3 hydroxyhexanoic acid [cytosol]

21. D-ribose transport via ABC system (periplasm), EC 3.6.3.17
   ATP [cytosol] + H2O [cytosol] + D-Ribose [periplasm] => ADP [cytosol] + H+ [cytosol] + Phosphate [cytosol] + D-Ribose [cytosol]
   Genes: LF_bin_15_GM001793 or LF_bin_15_GM001794 or (LF_bin_15_GM001793 and LF_bin_15_GM001794)
   Rhea 29903, 29904; MetaNetX MNXR104034

22. Sulfite transport via ABC system (periplasm)
   ATP [cytosol] + H2O [cytosol] + Sulfite [periplasm] => ADP [cytosol] + H+ [cytosol] + Phosphate [cytosol] + Sulfite [cytosol]
   Genes: LF_bin_15_GM001319 or LF_bin_15_GM001415
   MetaNetX MNXR104458

23. L-threonine transport via ABC system (periplasm)
   ATP [cytosol] + H2O [cytosol] + L-Threonine [periplasm] => ADP [cytosol] + H+ [cytosol] + Phosphate [cytosol] + L-Threonine [cytosol]
   Genes: (LF_bin_15_GM000047 and LF_bin_15_GM000755) or (LF_bin_15_GM000047 and LF_bin_15_GM000755 and LF_bin_15_GM002156) or (LF_bin_15_GM000047 and LF_bin_15_GM000755 and LF_bin_15_GM002153 and LF_bin_15_GM002156) or (LF_bin_15_GM000754 and LF_bin_15_GM000755 and LF_bin_15_GM002153 and LF_bin_15_GM002156)
   MetaNetX MNXR104849

24. L-valine transport via ABC system (periplasm)
   ATP [cytosol] + H2O [cytosol] + L-Valine [periplasm] => ADP [cytosol] + H+ [cytosol] + Phosphate [cytosol] + L-Valine [cytosol]
   Genes: (LF_bin_15_GM000047 and LF_bin_15_GM000755) or (LF_bin_15_GM000047 and LF_bin_15_GM000755 and LF_bin_15_GM002156) or (LF_bin_15_GM000047 and LF_bin_15_GM002151 and LF_bin_15_GM002156) or (LF_bin_15_GM000047 and LF_bin_15_GM000755 and LF_bin_15_GM002153 and LF_bin_15_GM002156) or (LF_bin_15_GM000754 and LF_bin_15_GM000755 and LF_bin_15_GM002153 and LF_bin_15_GM002156) or (LF_bin_15_GM000756 and LF_bin_15_GM001408 and LF_bin_15_GM001409 and LF_bin_15_GM001410 and LF_bin_15_GM001411)
   Rhea 29803, 29804; MetaNetX MNXR105187

25. Zinc transport out via antiport (periplasm)
   H+ [periplasm] + Potassium [periplasm] + Zinc [cytosol] => H+ [cytosol] + Potassium [cytosol] + Zinc [periplasm]
   Genes: LF_bin_15_GM000413
   MetaNetX MNXR105279

26. Arsenate reversible transport via symport (periplasm)
   Arsenate [periplasm] + H+ [periplasm] => Arsenate [cytosol] + H+ [cytosol]
   MetaNetX MNXR96074

27. Arsenate transporter via sodium antiport (periplasm)
   Arsenate [cytosol] + Sodium [periplasm] => Arsenate [periplasm] + Sodium [cytosol]
   MetaNetX MNXR96075

28. Iron (II) transport via ABC system (GTP) (periplasm)
   Fe2+ [periplasm] + GTP [cytosol] + H2O [cytosol] => Fe2+ [cytosol] + GDP [cytosol] + H+ [cytosol] + Phosphate [cytosol]
   Genes: LF_bin_15_GM001270
   MetaNetX MNXR99502

29. Iron(II) transport out via antiport (periplasm)
   Fe2+ [cytosol] + H+ [periplasm] + Potassium [periplasm] => Fe2+ [periplasm] + H+ [cytosol] + Potassium [cytosol]
   Genes: LF_bin_15_GM000413
   MetaNetX MNXR99507

30. OxalateH antiporter  periplasm
   H+ [periplasm] + Oxalate [cytosol] => H+ [cytosol] + Oxalate [periplasm]

31. Oxalate:Formate antiporter (periplasm)
   Formate [cytosol] + Oxalate [periplasm] <=> Formate [periplasm] + Oxalate [cytosol]
   Genes: LF_bin_15_GM001998
   MetaNetX MNXR102242

Genes: LF_bin_15_GM001471, LF_bin_15_GM001472, LF_bin_15_GM002178, LF_bin_15_GM000523, LF_bin_15_GM002177, LF_bin_15_GM000413, LF_bin_15_GM000047, LF_bin_15_GM002151, LF_bin_15_GM002156, LF_bin_15_GM000640, LF_bin_15_GM001270, LF_bin_15_GM001415, LF_bin_15_GM000755, LF_bin_15_GM002153, LF_bin_15_GM000754, LF_bin_15_GM000756, LF_bin_15_GM001408, LF_bin_15_GM001409, LF_bin_15_GM001410, LF_bin_15_GM001411, LF_bin_15_GM001998, LF_bin_15_GM001361, LF_bin_15_GM000656, LF_bin_15_GM001793, LF_bin_15_GM001794, LF_bin_15_GM001319